Cardiolipin Biosynthesis CL(10:0/14:0/20:1(13Z)/20:1(13Z)) (SMP0003418, PW004216)

Organism: Saccharomyces cerevisiae
Category: Metabolite Pathway / Metabolic

Description:
The biosynthesis of cardiolipin (CL) begins in the endoplasmic reticulum. Glycerone phosphate interacts with an NADPH resulting in the release of NADP and glycerol 3-phosphate. Glycerol 3-phosphate reacts with glycerol-3-phosphate O-acyltransferase resulting in the release of 1-acyl-sn-glycerol 3-phosphate (lysophosphatidic acid or LysoPA). The resulting compound reacts with an acyl-CoA via lysophosphatidate acyltransferase, resulting in the release of a phosphatidic acid (PA or 1,2-diacyl-sn-glycerol 3-phosphate). Phosphatidic acid is transported to the mitochondrial outer membrane. Once in, it gets transported into the mitochondrial inner membrane. The phosphatidic acid reacts with cytidine triphosphate through a phosphatidate cytidyltransferase resulting in the release of a CDP-diacylglycerol (CDP-DG). The resulting compound reacts with a glycerol 3-phosphate through a CDP-diacylglycerol-glycerol-3-phosphate 3-phosphatidyltransferase resulting in the release of cytidine monophosphate and phosphatidylglycerophosphate (PGP). PGP reacts with phosphatidylglycerophosphatase GEP4 resulting in the release of phosphatidylglycerol (PG). PG reacts with a CDP-DG through a cardiolipin synthase resulting in the release of CL and cytidine monophosphate. Cardiolipin remodelling begins with the removal of an acyl chain to form 1-monolysocardiolipin (1-MLCL) via the lipase Cld1p. This is followed by the enzyme Taz1p transferring an acyl chain from a phospholipid (e.g. phosphatidylcholine) to reform cardiolipin.

Reactions and transport:
1. Hydrogen Ion + Glycerone phosphate + NADPH => NADP + Glycerol 3-phosphate
2. (2E)-Hexadecenoyl-CoA + Glycerol 3-phosphate => Coenzyme A + 1-palmitoylglycerol 3-phosphate; enzyme: Glycerol-3-phosphate O-acyltransferase (GPT2, SCT1)
3. Palmityl-CoA + 1-palmitoylglycerol 3-phosphate => Coenzyme A + PA(10:0/14:0); enzyme: oleoyl-CoA: lysophosphatidate acyltransferase (LOA1, ALE1, TGL4, SLC1, TGL5)
4. Transport: PA(10:0/14:0) [Mitochondrial Outer Membrane] => PA(10:0/14:0) [Inner Membrane]; transporter: Ups1/Mdm35p heterodimer (UPS1, MDM35)
5. Transport: PA(10:0/14:0) [Endoplasmic Reticulum] => PA(10:0/14:0) [Mitochondrial Outer Membrane]; transporter: ERMES COMPLEX (MMM1, MDM12, MDM10, MDM34)
6. PA(10:0/14:0) + Cytidine triphosphate + Hydrogen Ion => CDP-DG(10:0/14:0) + Pyrophosphate; enzyme: Phosphatidate cytidylyltransferase (CDS1, TAM41); EC 2.7.7.41
7. CDP-DG(10:0/14:0) + Glycerol 3-phosphate => Cytidine monophosphate + PGP(16:0/16:0) + Hydrogen Ion; enzyme: CDP-diacylglycerol--glycerol-3-phosphate 3-phosphatidyltransferase (PGS1); EC 2.7.8.5
8. Water + PGP(16:0/16:0) => PG(16:0/16:0) + Phosphate; enzyme: Phosphatidylglycerophosphatase GEP4, mitochondrial (GEP4); EC 3.1.3.27
9. PG(16:0/16:0) + CDP-DG(20:1(13Z)/20:1(13Z)) => Cytidine monophosphate + Hydrogen Ion + CL(10:0/14:0/20:1(13Z)/20:1(13Z)); enzyme: Cardiolipin synthase (CMP-forming) (CRD1); EC 2.7.8.41
10. CL(10:0/14:0/20:1(13Z)/20:1(13Z)) => CL(10:0/14:0/20:1(13Z)/20:1(13Z)) (the change is not specified)
11. CL(10:0/14:0/20:1(13Z)/20:1(13Z)) => 1-MLCL(0:0/10:0/14:0/20:1(13Z)); enzyme: lipase Cldp1 (CENPK1137D_3078)
12. 1-MLCL(0:0/10:0/14:0/20:1(13Z)) => 2-MLCL(16:0/16:0/16:0/0:0)
13. 2-MLCL(16:0/16:0/16:0/0:0) => 2-MLCL(16:0/16:0/16:0/0:0) (the change is not specified)
14. 2-MLCL(16:0/16:0/16:0/0:0) => CL(10:0/14:0/20:1(13Z)/20:1(13Z)); enzyme: transacylase Taz1p (CENPK1137D_1833)

Proteins:
Glycerol-3-phosphate O-acyltransferase 2 (GPT2, P36148); Glycerol-3-phosphate O-acyltransferase 1 (SCT1, P32784); acyl-CoA:lyso-phospholipid acyltransferase (ALE1, Q08548); Probable 1-acyl-sn-glycerol-3-phosphate acyltransferase (SLC1, P33333); Lipase 4 (TGL4, P36165); Lysophosphatidic acid:oleoyl-CoA acyltransferase 1 (LOA1, Q06508); Lipase 5 (TGL5, Q12043); CDP-diacylglycerol--glycerol-3-phosphate 3-phosphatidyltransferase (PGS1, P25578); Phosphatidate cytidylyltransferase, mitochondrial (TAM41, P53230); Phosphatidylglycerophosphatase GEP4, mitochondrial (GEP4, P38812); Protein UPS1, mitochondrial (UPS1, Q05776); Mitochondrial distribution and morphology protein 34 (MDM34, P53083); Phosphatidate cytidylyltransferase (CDS1, P38221); Mitochondrial distribution and morphology protein 35 (MDM35, O60200); Maintenance of mitochondrial morphology protein 1 (MMM1, P41800); Mitochondrial distribution and morphology protein 10 (MDM10, P18409); Mitochondrial distribution and morphology protein 12 (MDM12, Q92328); Cardiolipin synthase (CMP-forming) (CRD1, Q07560); lipase Cldp1 (CENPK1137D_3078, N1P9W4); transacylase Taz1p (CENPK1137D_1833, N1NWI7)

Metabolites:
(2E)-Hexadecenoyl-CoA; 1-MLCL(0:0/10:0/14:0/20:1(13Z)); 1-palmitoylglycerol 3-phosphate; 2-MLCL(16:0/16:0/16:0/0:0); CDP-DG(10:0/14:0); CDP-DG(20:1(13Z)/20:1(13Z)); CL(10:0/14:0/20:1(13Z)/20:1(13Z)); Coenzyme A; Cytidine monophosphate; Cytidine triphosphate; Glycerol 3-phosphate; Glycerone phosphate; Hydrogen Ion; NADP; NADPH; PA(10:0/14:0); PG(16:0/16:0); PGP(16:0/16:0); Palmityl-CoA; Phosphate; Pyrophosphate; Water

References:
PMID 8196651, PMID 7961476, PMID 15210723, PMID 7476212, PMID 8789261, PMID 9169874, PMID 11544256, PMID 8196765, PMID 24374639, PMID 7608137, PMID 1332308, PMID 8972579, PMID 8203164